Fatty acid biosynthesis in Streptococcus sanguinis SK405
Subsystem of 888817.3 (emmamglass/ProbioticsAndWomensHealth), a genome-scale metabolic model of Streptococcus sanguinis SK405. It holds 36 reactions and 14 genes.
The model file names no subsystems; reactions are grouped by the subsystem or pathway that their identifiers have in BiGG, VMH, KEGG or MetaCyc, so a group may be only a fragment of its pathway.
Identifiers like ipo:Ilyop_2170 are KEGG genes, often of other species, which seem to stand in for this genome's matching genes.

reaction | equation | compartment | EC | gene rule | PMID
Acyl-Coenzyme A Ligase | Palmitate + ATP + CoA → Palmitoyl-CoA + PPi + AMP + H+ | cytosol | 6.2.1.3 | ipo:Ilyop_2170 | -
(3R)-3-Hydroxypalmitoyl-[acyl-carrier-protein]:NADP+ oxidoreductase | R-3-hydroxypalmitoyl-acyl-carrierprotein- + NADP + 2 H+ ⇌ 3-oxohexadecanoyl-acp + NADPH | cytosol | 1.1.1.100, 2.3.1.85, 2.3.1.86 | ssa:SSA_1936 or spkc:KC8_03415 or ssa:SSA_1650 | -
3-oxoacyl-[acyl-carrier-protein] synthase | Myristoyl-ACP + Malonyl-acyl-carrierprotein- ⇌ CO2 + 3-oxohexadecanoyl-acp + ACP | cytosol | 2.3.1.179, 2.3.1.180, 2.3.1.41 | ssa:SSA_1935 | -
3-oxo-hexanoyl-[acyl-carrier protein] synthase | Butyryl-ACP + Malonyl-acyl-carrierprotein- ⇌ ACP + CO2 + 3-Oxohexanoyl-[acp] | cytosol | 2.3.1.179, 2.3.1.180, 2.3.1.41 | ssa:SSA_1935 | -
3-Hydroxyhexanoyl-[Acyl-Carrier Protein] Reductase | D-3-Hydroxyhexanoyl-[acp] + NADP ⇌ 3-Oxohexanoyl-[acp] + NADPH | cytosol | 1.1.1.100, 2.3.1.85, 2.3.1.86 | ssa:SSA_1936 or spkc:KC8_03415 or ssa:SSA_1650 | -
3-oxo-decanoyl-[acyl-carrier protein] synthase | Octanoyl-ACP + Malonyl-acyl-carrierprotein- ⇌ CO2 + 3-oxodecanoyl-acp + ACP | cytosol | 2.3.1.179, 2.3.1.180, 2.3.1.41 | ssa:SSA_1935 | -
(3R)-3-Hydroxydecanoyl-[acyl-carrier-protein]:NADP+ oxidoreductase | (R)-3-Hydroxydecanoyl-[acyl-carrier protein] + NADP ⇌ 3-oxodecanoyl-acp + NADPH + H+ | cytosol | 1.1.1.100, 2.3.1.85, 2.3.1.86 | ssa:SSA_1936 or spkc:KC8_03415 or ssa:SSA_1650 | -
Beta-Ketoacyl-Acp Synthetase | Dodecanoyl-ACP + Malonyl-acyl-carrierprotein- ⇌ CO2 + 3-oxotetradecanoyl-acp + ACP | cytosol | 2.3.1.179, 2.3.1.180, 2.3.1.41 | ssa:SSA_1935 | -
3-Oxo-Meristoyl-[Acyl-Carrier Protein] Reductase | HMA + NADP ⇌ 3-oxotetradecanoyl-acp + NADPH | cytosol | 1.1.1.100, 2.3.1.85, 2.3.1.86 | ssa:SSA_1936 or spkc:KC8_03415 or ssa:SSA_1650 | -
3-oxo-octanoyl-[acyl-carrier protein] synthase | Hexanoyl-ACP + H+ + Malonyl-acyl-carrierprotein- ⇌ CO2 + 3-oxooctanoyl-acp + ACP | cytosol | 2.3.1.179, 2.3.1.180, 2.3.1.41 | ssa:SSA_1935 | -
(3R)-3-Hydroxyoctanoyl-[acyl-carrier-protein]:NADP+ oxidoreductase | (R)-3-Hydroxyoctanoyl-[acyl-carrier protein] + NADP ⇌ 3-oxooctanoyl-acp + NADPH + H+ | cytosol | 1.1.1.100, 2.3.1.85, 2.3.1.86 | ssa:SSA_1936 or spkc:KC8_03415 or ssa:SSA_1650 | -
Acetoacetyl-[Acyl-Carrier Protein] Synthase | Acetyl-ACP + Malonyl-acyl-carrierprotein- ⇌ CO2 + Acetoacetyl-ACP + ACP | cytosol | 2.3.1.179, 2.3.1.180, 2.3.1.41 | ssa:SSA_1935 | -
(3R)-3-Hydroxybutanoyl-[acyl-carrier protein]:NADP+ oxidoreductase | (R)-3-Hydroxybutanoyl-[acyl-carrier protein] + NADP ⇌ Acetoacetyl-ACP + NADPH | cytosol | 1.1.1.100, 2.3.1.85, 2.3.1.86 | ssa:SSA_1936 or spkc:KC8_03415 or ssa:SSA_1650 | -
3-oxo-dodecanoyl-[acyl-carrier protein] synthase | Decanoyl-ACP + Malonyl-acyl-carrierprotein- ⇌ CO2 + 3-oxododecanoyl-acp + ACP | cytosol | 2.3.1.179, 2.3.1.180, 2.3.1.41 | ssa:SSA_1935 | -
3-Oxo-Dodecanoyl-[Acyl-Carrier Protein] Reductase | D-3-Hydroxydodecanoyl-[acp] + NADP ⇌ 3-oxododecanoyl-acp + NADPH | cytosol | 1.1.1.100, 2.3.1.85, 2.3.1.86 | ssa:SSA_1936 or spkc:KC8_03415 or ssa:SSA_1650 | -
3-Oxoacyl-[Acyl-Carrier-Protein] Synthase Homolog | hexadecanoyl-acp + H+ + Malonyl-acyl-carrierprotein- ⇌ 3-Oxostearoyl-[acp] + CO2 + ACP | cytosol | 2.3.1.-, 2.3.1.179, 2.3.1.41 | ssa:SSA_1935 | -
FabD | Malonyl-CoA + H+ + ACP ⇌ CoA + Malonyl-acyl-carrierprotein- | cytosol | 2.3.1.39, 2.3.1.85, 2.3.1.86 | ssa:SSA_1937 | -
Fatty-Acyl-Acp Hydrolase (N-C8:0) | H2O + Octanoyl-ACP ⇌ octanoate + H+ + ACP | cytosol | 3.1.2.-, 3.1.2.14 | ssa:SSA_1076 | -
Fatty-Acyl-Acp Hydrolase (N-C10:0) | H2O + Decanoyl-ACP ⇌ Decanoate + H+ + ACP | cytosol | 3.1.2.-, 3.1.2.14 | ssa:SSA_1076 | -
3.1.2.21-RXN | H2O + Dodecanoyl-ACP ⇌ ddca + H+ + ACP | cytosol | 3.1.2.14, 3.1.2.21 | ssa:SSA_1076 | -
ACCOACr | ATP + Acetyl-CoA + H2CO3 → ADP + Phosphate + H+ + Malonyl-CoA | cytosol | 6.4.1.2 | ssa:SSA_1931 or ssa:SSA_1934 or ssa:SSA_1930 or ssa:SSA_1932 | -
Fatty-Acid Synthase | (R)-3-Hydroxyoctanoyl-[acyl-carrier protein] ⇌ (2E)-Octenoyl-[acp] + H2O | cytosol | 2.3.1.85, 2.3.1.86, 4.2.1.58 | sgo:SGO_1690 | -
Trans Oct-2-Enoyl-[Acp] Reductase | NAD + Octanoyl-ACP ⇌ NADH + H+ + (2E)-Octenoyl-[acp] | cytosol | 1.3.1.9, 2.3.1.86 | ssa:SSA_1938 | -
Fatty-Acid Synthase | D-3-Hydroxyhexanoyl-[acp] ⇌ (2E)-Hexenoyl-[acp] + H2O | cytosol | 2.3.1.85, 2.3.1.86, 4.2.1.58 | sgo:SGO_1690 | -
Trans Hex-2-Enoyl-[Acp]-Reductase | NAD + Hexanoyl-ACP ⇌ NADH + H+ + (2E)-Hexenoyl-[acp] | cytosol | 1.3.1.9, 2.3.1.86 | ssa:SSA_1938 | -
Fatty-Acid Synthase | (R)-3-Hydroxydecanoyl-[acyl-carrier protein] ⇌ H2O + H+ + (2E)-Decenoyl-[acp] | cytosol | 2.3.1.85, 2.3.1.86, 4.2.1.58 | sgo:SGO_1690 | -
decenoyl-[acyl-carrier-protein] delta2-trans-delta3-cis-isomerase | (2E)-Decenoyl-[acp] ⇌ cis-3-Decenoyl-[acyl-carrier protein] | cytosol | 5.3.3.14 | ssa:SSA_1942 | -
2enoyl-acp reductase (c10:0) | NAD + Decanoyl-ACP ⇌ NADH + 2 H+ + (2E)-Decenoyl-[acp] | cytosol | 1.3.1.9, 2.3.1.86 | ssa:SSA_1938 | -
Crotonoyl-[Acyl-Carrier-Protein] Hydratase | (R)-3-Hydroxybutanoyl-[acyl-carrier protein] ⇌ But-2-enoyl-[acyl-carrier protein] + H2O | cytosol | 4.2.1.58 | sgo:SGO_1690 | -
2enoyl-acp reductase (c4:0) | NAD + Butyryl-ACP ⇌ NADH + 2 H+ + But-2-enoyl-[acyl-carrier protein] | cytosol | 1.3.1.9, 2.3.1.86 | ssa:SSA_1938 | -
Fatty-Acid Synthase | D-3-Hydroxydodecanoyl-[acp] ⇌ (2E)-Dodecenoyl-[acp] + H2O | cytosol | 2.3.1.85, 2.3.1.86, 4.2.1.58 | sgo:SGO_1690 | -
Trans Dodec-2-Enoyl-[Acp] Reductase | NAD + Dodecanoyl-ACP ⇌ NADH + 2 H+ + (2E)-Dodecenoyl-[acp] | cytosol | 1.3.1.9, 2.3.1.86 | ssa:SSA_1938 | -
Fatty-Acid Synthase | HMA ⇌ (2E)-Tetradecenoyl-[acp] + H2O | cytosol | 2.3.1.85, 2.3.1.86, 4.2.1.59 | sgo:SGO_1690 | -
C-acyltransferase(decarboxylating, oxoacyl- and enoyl-reducing) | NAD + Myristoyl-ACP ⇌ NADH + 2 H+ + (2E)-Tetradecenoyl-[acp] | cytosol | 1.3.1.9, 2.3.1.86 | ssa:SSA_1938 | -
Fatty-Acid Synthase | 2 H+ + R-3-hydroxypalmitoyl-acyl-carrierprotein- ⇌ (2E)-Hexadecenoyl-[acp] + H2O | cytosol | 2.3.1.85, 2.3.1.86, 4.2.1.61 | sgo:SGO_1690 | -
2enoyl-acp reductase (c16:0) | NAD + hexadecanoyl-acp ⇌ NADH + H+ + (2E)-Hexadecenoyl-[acp] | cytosol | 1.3.1.9, 2.3.1.86 | ssa:SSA_1938 | -